1622075.0 (lanl/friendlyNets): Glutathione metabolism
Organism: Olsenella massiliensis
3 reactions and 4 genes.
The model file names no subsystems; reactions are grouped by the subsystem or pathway that their identifiers have in BiGG, VMH, KEGG or MetaCyc, so a group may be only a fragment of its pathway.

1. L-cysteinylglycine dipeptidase (rxn00650_c0), EC 3.4.11.1, 3.4.11.2, 3.4.11.23
   H2O + Cys-Gly <=> Glycine + L-Cysteine  (cytosol)
   Genes: WP_058271086.1 or WP_058270752.1 or WP_058269986.1

2. Glutathione:hydrogen-peroxide oxidoreductase (rxn00205_c0), EC 1.11.1.9
   H2O2 + 2 GSH => 2 H2O + Oxidized glutathione  (cytosol)
   Genes: WP_058270041.1

3. Thiosulfate:thiol sulfurtransferase (rxn06060_c0), EC 2.8.1.3
   H+ + Sulfite + Oxidized glutathione + H2S => 2 GSH + H2S2O3  (cytosol)